adenine and adenosine salvage I in an organism or community that the file does not name
Subsystem of filtered-Reactions.tbl (DriesClose/Validation-PaRMMoSaHN), a genome-scale metabolic model of an organism or community that the file does not name. It holds 15 reactions and 6 genes.

1. Adenosine:phosphate alpha-D-ribosyltransferase, EC 2.4.2.1
   Phosphate + Adenosine ⇌ Adenine + Ribose 1-phosphate  (cytosol)
   Genes: EABAIN_05330

2. AMP:diphosphate phospho-D-ribosyltransferase, EC 2.4.2.7
   PRPP + Adenine → PPi + H+ + AMP  (cytosol)
   Genes: EABAIN_00100 or EABAIN_03250 or EABAIN_07840

3. Deoxyadenosine:orthophosphate ribosyltransferase, EC 2.4.2.1
   Phosphate + Deoxyadenosine ⇌ Adenine + deoxyribose-1-phosphate  (cytosol)
   Genes: EABAIN_05330

4. Deoxyguanosine:orthophosphate ribosyltransferase, EC 2.4.2.2, 2.4.2.4
   Phosphate + Deoxyguanosine ⇌ Guanine + deoxyribose-1-phosphate  (cytosol)
   Genes: EABAIN_05330 or EABAIN_07435

5. GMP:diphosphate 5-phospho-alpha-D-ribosyltransferase, EC 2.4.2.7
   PRPP + Guanine → PPi + H+ + GMP  (cytosol)
   Genes: EABAIN_00100 or EABAIN_03250 or EABAIN_06105 or EABAIN_07840

6. guanosine:phosphate alpha-D-ribosyltransferase, EC 2.4.2.1
   Phosphate + Guanosine ⇌ Ribose 1-phosphate + Guanine  (cytosol)
   Genes: EABAIN_05330

7. inosine:phosphate alpha-D-ribosyltransferase, EC 2.4.2.1
   Phosphate + Inosine ⇌ Ribose 1-phosphate + HYXN  (cytosol)
   Genes: EABAIN_05330

8. Deoxyinosine:orthophosphate ribosyltransferase, EC 2.4.2.2, 2.4.2.4
   Phosphate + Deoxyinosine ⇌ HYXN + deoxyribose-1-phosphate  (cytosol)
   Genes: EABAIN_05330 or EABAIN_07435

9. deoxyuridine:orthophosphate 2-deoxy-D-ribosyltransferase, EC 2.4.2.2, 2.4.2.4
   Phosphate + Deoxyuridine ⇌ Uracil + deoxyribose-1-phosphate  (cytosol)
   Genes: EABAIN_05330 or EABAIN_07435

10. purine-nucleoside:phosphate ribosyltransferase, EC 2.4.2.1
   Phosphate + Nebularine ⇌ Ribose 1-phosphate + Purine  (cytosol)
   Genes: EABAIN_05330

11. N-Ribosylnicotinamide:orthophosphate ribosyltransferase, EC 2.4.2.1
   Phosphate + N-Ribosylnicotinamide → H+ + Ribose 1-phosphate + Nicotinamide  (cytosol)
   Genes: EABAIN_05330

12. Nicotinate D-ribonucleoside:orthophosphate ribosyltransferase, EC 2.4.2.1
   Phosphate + Nicotinate D-ribonucleoside → H+ + Ribose 1-phosphate + Niacin  (cytosol)
   Genes: EABAIN_05330

13. Xanthosine:orthophosphate ribosyltransferase, EC 2.4.2.1
   Phosphate + Xanthosine → Ribose 1-phosphate + XAN  (cytosol)
   Genes: EABAIN_05330

14. 1-(5'-Phosphoribosyl)-5-amino-4-imidazolecarboxamide:pyrophosphate phosphoribosyltransferase, EC 2.4.2.7
   PRPP + 5-Amino-4-imidazolecarboxyamide → PPi + H+ + AICAR  (cytosol)
   Genes: EABAIN_03250

15. adenine phosphoribosyltransferase, EC 2.4.2.7
   PPi + H+ + AICAR ⇌ PRPP + C04051  (cytosol)
   Genes: EABAIN_03250